Path2Models BMID000000141613: Methane metabolism
Organism: Thermoanaerobacter wiegelii Rt8.B1
18 reactions and 34 genes.
The model assigns no subsystems; reactions are grouped by the KEGG pathway of their KEGG reaction, so a group may be only a fragment of its pathway. Arrows are two-way because the pipeline did not curate directions.

1. D-fructose-1,6-bisphosphate D-glyceraldehyde-3-phosphate-lyase (glycerone-phosphate-forming) (MNXR2184_i), EC 4.1.2.13
   D-fructofuranose 1,6-bisphosphate(4-) ⇌ D-glyceraldehyde 3-phosphate + glycerone phosphate  (intracellular)
   Genes: Thewi_0148 or Thewi_0283 or Thewi_1733

2. ATP:glycerone phosphotransferase (MNXR1537_i), EC 2.7.1.29
   H(+) + ADP + glycerone phosphate ⇌ ATP + glycerone  (intracellular)
   Genes: Thewi_2003 or Thewi_2004

3. ATP:D-fructose-6-phosphate 1-phosphotransferase (MNXR39694_i), EC 2.7.1.11
   H(+) + D-fructofuranose 1,6-bisphosphate(4-) + ADP ⇌ ATP + beta-D-fructofuranose 6-phosphate(2-)  (intracellular)
   Genes: Thewi_1787 or Thewi_2059 or Thewi_0283

4. D-Fructose-1,6-bisphosphate 1-phosphohydrolase (MNXR39683_i), EC 3.1.3.11
   H2O + D-fructofuranose 1,6-bisphosphate(4-) ⇌ beta-D-fructofuranose 6-phosphate(2-) + phosphate  (intracellular)
   Genes: Thewi_0283 or Thewi_1787 or Thewi_2059

5. 3-Phospho-D-glycerate:NAD+ 2-oxidoreductase (MNXR4184_i), EC 1.1.1.95
   H(+) + NADH(2-) + 3-phospho-hydroxypyruvate ⇌ 3-phospho-D-glycerate + NAD(+)  (intracellular)
   Genes: Thewi_0201 or Thewi_1729 or Thewi_1731 or Thewi_1904 or Thewi_2601

6. 2-Phospho-D-glycerate 2,3-phosphomutase (MNXR4195_i), EC 5.4.2.1, 5.4.2.4
   3-phospho-D-glycerate ⇌ 2-phospho-D-glycerate  (intracellular)
   Genes: Thewi_1301 or Thewi_1686 or Thewi_2490

7. 2-phospho-D-glycerate hydro-lyase (phosphoenolpyruvate-forming) (MNXR1898_i), EC 4.2.1.11
   H2O + phosphoenolpyruvate ⇌ 2-phospho-D-glycerate  (intracellular)
   Genes: Thewi_1685

8. acetyl-CoA:phosphate acetyltransferase (MNXR4502_i), EC 2.3.1.8
   CoA + acetyl phosphate(2-) ⇌ acetyl-CoA(4-) + phosphate  (intracellular)
   Genes: Thewi_1436

9. pyruvate:ferredoxin 2-oxidoreductase (CoA-acetylating) (MNXR56605_i), EC 1.2.7.-, 1.2.7.1
   H(+) + CO(2) + reduced ferredoxin + acetyl-CoA(4-) ⇌ CoA + oxidized ferredoxin + pyruvate  (intracellular)
   Genes: Thewi_0096 or Thewi_0296 or Thewi_1627 or Thewi_1629 or Thewi_1630 or Thewi_2358 or Thewi_2359 or Thewi_2360 or Thewi_0500 or Thewi_2348

10. carbon-monoxide,water:ferredoxin oxidoreductase (MNXR8397_i), EC 1.2.7.4
   CO(2) + reduced ferredoxin ⇌ oxidized ferredoxin + H2O + carbon monoxide(1+)  (intracellular)
   Genes: Thewi_0719

11. carbon monoxide dehydrogenase/acetyl-CoA synthase (CODH/ACS) (MNXR18594_i), EC 1.2.7.4, 1.2.99.2, 2.1.1.245, 2.3.1.-, 2.3.1.169
   H(+) + acetyl-CoA(4-) + 5,6,7,8-tetrahydromethanopterin(3-) ⇌ CoA + 5-methyl-5,6,7,8-tetrahydromethanopterin + carbon monoxide(1+)  (intracellular)
   Genes: Thewi_0719

12. ATP:pyruvate,water phosphotransferase (MNXR4414_i), EC 2.7.9.2
   H2O + pyruvate + ATP ⇌ 2 H(+) + AMP + phosphoenolpyruvate + phosphate  (intracellular)
   Genes: Thewi_1786

13. phosphate:oxaloacetate carboxy-lyase (adding phosphate;phosphoenolpyruvate-forming) (MNXR4381_i), EC 4.1.1.31
   H(+) + oxaloacetate + phosphate ⇌ CO(2) + H2O + phosphoenolpyruvate  (intracellular)
   Genes: Thewi_1745

14. ATP:acetate phosphotransferase (MNXR390_i), EC 2.7.2.1, 2.7.2.15
   acetyl phosphate(2-) + ADP ⇌ acetate + ATP  (intracellular)
   Genes: Thewi_1435

15. (R)-2-phospho-3-sulfolactate phosphohydrolase (MNXR4481_i), EC 3.1.3.71
   (2R)-2-O-phosphonato-3-sulfonatolactate(4-) + H2O ⇌ (R)-3-sulfolactate + phosphate  (intracellular)
   Genes: Thewi_1944

16. 5,10-Methylenetetrahydrofolate:glycine hydroxymethyltransferase (MNXR2619_i), EC 2.1.2.1
   (6R)-5,10-methylenetetrahydrofolate + H2O + glycine ⇌ L-serine + (6S)-5,6,7,8-tetrahydrofolate  (intracellular)
   Genes: Thewi_2026 or Thewi_0294

17. 5,10-methylenetetrahydromethanopterin:glycine hydroxymethyltransferase (MNXR18595_i), EC 2.1.2.-, 2.1.2.1
   H2O + glycine + 5,10-methylenetetrahydromethanopterin(3-) ⇌ L-serine + 5,6,7,8-tetrahydromethanopterin(3-)  (intracellular)
   Genes: Thewi_2026

18. L-Serine:glyoxylate aminotransferase (MNXR5465_i), EC 2.6.1.45
   L-serine + glyoxylate ⇌ glycine + 3-hydroxypyruvate  (intracellular)
   Genes: Thewi_2026

Genes: Thewi_0148, Thewi_0283, Thewi_1733, Thewi_1685, Thewi_1301, Thewi_1686, Thewi_2490, Thewi_1787, Thewi_2059, Thewi_0201, Thewi_1729, Thewi_1731, Thewi_1904, Thewi_2601, Thewi_2026, Thewi_0294, Thewi_1436, Thewi_1435, Thewi_2003, Thewi_2004, Thewi_0719, Thewi_1944, Thewi_0096, Thewi_0296, Thewi_1627, Thewi_1629, Thewi_1630, Thewi_2358, Thewi_2359, Thewi_2360, Thewi_0500, Thewi_2348, Thewi_1745, Thewi_1786